Cardiolipin Biosynthesis CL(18:1(11Z)/18:2(9Z,12Z)/22:5(4Z,7Z,10Z,13Z,16Z)/18:1(11Z)) (SMP0028701, PW029578)

Organism: Homo sapiens
Category: Metabolite Pathway / Metabolic

Description
Cardiolipin (CL) is an important component of the inner mitochondrial membrane where it constitutes about 20% of the total lipid composition. It is essential for the optimal function of numerous enzymes that are involved in mitochondrial energy metabolism. (Wikipedia) Cardiolipin biosynthesis occurs mainly in the mitochondria, but there also exists an alternative synthesis route for CDP-diacylglycerol that takes place in the endoplasmic reticulum. This second route may supplement this pathway. All membrane-localized enzymes are coloured dark green in the image. First, dihydroxyacetone phosphate (or glycerone phosphate) from glycolysis is used by the cytosolic enzyme glycerol-3-phosphate dehydrogenase [NAD(+)] to synthesize sn-glycerol 3-phosphate. Second, the mitochondrial outer membrane enzyme glycerol-3-phosphate acyltransferase esterifies an acyl-group to the sn-1 position of sn-glycerol 3-phosphate to form 1-acyl-sn-glycerol 3-phosphate (lysophosphatidic acid or LPA). Third, the enzyme 1-acyl-sn-glycerol-3-phosphate acyltransferase converts LPA into phosphatidic acid (PA or 1,2-diacyl-sn-glycerol 3-phosphate) by esterifying an acyl-group to the sn-2 position of the glycerol backbone. PA is then transferred to the inner mitochondrial membrane to continue cardiolipin synthesis. Fourth, magnesium-dependent phosphatidate cytidylyltransferase catalyzes the conversion of PA into CDP-diacylglycerol. Fifth, CDP-diacylglycerol--glycerol-3-phosphate 3-phosphatidyltransferase synthesizes phosphatidylglycerophosphate (PGP). Sixth, phosphatidylglycerophosphatase and protein-tyrosine phosphatase dephosphorylates PGP to form phosphatidylglycerol (PG). Last, cardiolipin synthase catalyzes the synthesis of cardiolipin by transferring a phosphatidyl group from a second CDP-diacylglycerol to PG. It requires a divalent metal cation cofactor.

Reactions and transport
1. NADH + Dihydroxyacetone phosphate + Hydrogen Ion => NAD + Glycerol 3-phosphate; catalyst: Glycerol-3-phosphate dehydrogenase [NAD(+)], cytoplasmic (GPD1)
2. Glycerol 3-phosphate + cis-Vaccenoyl-CoA => Coenzyme A + LPA(18:1(11Z)/0:0); catalyst: Glycerol-3-phosphate acyltransferase 1, mitochondrial (GPAM)
3. Linoleoyl-CoA + LPA(18:1(11Z)/0:0) => Coenzyme A + PA(18:1(11Z)/18:2(9Z,12Z)); catalyst: 1-acyl-sn-glycerol-3-phosphate acyltransferase epsilon (AGPAT5)
4. PA(18:1(11Z)/18:2(9Z,12Z)) + Cytidine triphosphate => CDP-DG(18:1(11Z)/18:2(9Z,12Z)) + Pyrophosphate; catalyst: Phosphatidate cytidylyltransferase 2 (CDS2); EC 2.7.7.41
5. CDP-DG(18:1(11Z)/18:2(9Z,12Z)) + Glycerol 3-phosphate => Cytidine monophosphate + PGP(18:1(11Z)/18:2(9Z,12Z)); catalyst: CDP-diacylglycerol--glycerol-3-phosphate 3-phosphatidyltransferase, mitochondrial (PGS1); EC 2.7.8.5
6. PGP(18:1(11Z)/18:2(9Z,12Z)) + Water => PG(18:1(11Z)/18:2(9Z,12Z)) + Phosphate; catalyst: Phosphatidylglycerophosphatase and protein-tyrosine phosphatase 1 (PTPMT1)
7. CDP-DG(22:5(4Z,7Z,10Z,13Z,16Z)/18:1(11Z)) + PG(18:1(11Z)/18:2(9Z,12Z)) => Cytidine monophosphate + CL(18:1(11Z)/18:2(9Z,12Z)/22:5(4Z,7Z,10Z,13Z,16Z)/18:1(11Z)); catalyst: Cardiolipin synthase (CRLS1)

Linked pathways
Glycolysis via Dihydroxyacetone phosphate

Proteins
Phosphatidate cytidylyltransferase 2 (CDS2, O95674); Cardiolipin synthase (CRLS1, Q9UJA2); CDP-diacylglycerol--glycerol-3-phosphate 3-phosphatidyltransferase, mitochondrial (PGS1, Q32NB8); Glycerol-3-phosphate acyltransferase 1, mitochondrial (GPAM, Q9HCL2); Glycerol-3-phosphate dehydrogenase [NAD(+)], cytoplasmic (GPD1, P21695); Phosphatidylglycerophosphatase and protein-tyrosine phosphatase 1 (PTPMT1, Q8WUK0); 1-acyl-sn-glycerol-3-phosphate acyltransferase epsilon (AGPAT5, Q9NUQ2)

Metabolites
CDP-DG(18:1(11Z)/18:2(9Z,12Z)); CDP-DG(22:5(4Z,7Z,10Z,13Z,16Z)/18:1(11Z)); CL(18:1(11Z)/18:2(9Z,12Z)/22:5(4Z,7Z,10Z,13Z,16Z)/18:1(11Z)); Coenzyme A; Cytidine monophosphate; Cytidine triphosphate; Dihydroxyacetone phosphate; Glycerol 3-phosphate; Hydrogen Ion; LPA(18:1(11Z)/0:0); Linoleoyl-CoA; NAD; NADH; PA(18:1(11Z)/18:2(9Z,12Z)); PG(18:1(11Z)/18:2(9Z,12Z)); PGP(18:1(11Z)/18:2(9Z,12Z)); Phosphate; Pyrophosphate; Water; cis-Vaccenoyl-CoA

References
PMID 16678169, PMID 21173190, PMID 22409430, PMID 18238778, PMID 16460752, PMID 24549054, PMID 7772607, PMID 14702039, PMID 17974005